ecoli_k12-draft (kshitijtandon/fisabio-gapseq-workshop): L-ascorbate degradation II (bacterial, aerobic)
Organism: an organism or community that the file does not name
7 reactions and 8 genes.

- NAD + 3-Dehydro-L-gulonate <-> H+ + NADH + 2,3-Dioxo-L-gulonate in the cytosol. 3-Dehydro-L-gulonate:NAD+ 2-oxidoreductase (EC 1.1.1.130), encoded by NP_418032.1.
- NADP + 3-Dehydro-L-gulonate <-> H+ + NADPH + 2,3-Dioxo-L-gulonate in the cytosol. 3-Dehydro-L-gulonate:NADP+ 2-oxidoreductase (EC 1.1.1.130), encoded by NP_418032.1.
- 2 H+ + 2 Ascorbate radical -> L-Ascorbate + Dehydroascorbate in the cytosol. rxn02280 (EC 1.11.1.11), no gene assigned.
- H2O2 + L-Ascorbate -> 2 H2O + Dehydroascorbate in the cytosol. L-Ascorbate:hydrogen-peroxide oxidoreductase (EC 1.11.1.11), no gene assigned.
- L-ribulose-5-phosphate <-> L-Xylulose 5-phosphate in the cytosol. L-ribulose-5-phosphate 3-epimerase (EC 5.1.3.22), encoded by NP_418039.2 or NP_418618.1.
- L-ribulose-5-phosphate <-> D-Xylulose5-phosphate in the cytosol. L-ribulose-5-phosphate 4-epimerase (EC 5.1.3.4), encoded by NP_414603.1 or NP_418040.1 or NP_418619.1.
- H+ + 3-keto-L-gulonate-6-phosphate -> CO2 + L-Xylulose 5-phosphate in the cytosol. 3-dehydro-L-gulonate-6-phosphate carboxy-lyase (EC 4.1.1.85), encoded by NP_418038.1 or NP_418617.1.

Genes: NP_418032.1, NP_418039.2, NP_418618.1, NP_414603.1, NP_418040.1, NP_418619.1, NP_418038.1, NP_418617.1